Cardiolipin Biosynthesis CL(22:5(4Z,7Z,10Z,13Z,16Z)/14:0/16:1(9Z)/22:5(4Z,7Z,10Z,13Z,16Z)) (SMP0673226)

Organism: Rattus norvegicus
Category: Metabolite Pathway / Metabolic

Description
Cardiolipin (CL) is an important component of the inner mitochondrial membrane where it constitutes about 20% of the total lipid composition. It is essential for the optimal function of numerous enzymes that are involved in mitochondrial energy metabolism (Wikipedia). Cardiolipin biosynthesis occurs mainly in the mitochondria, but there also exists an alternative synthesis route for CDP-diacylglycerol that takes place in the endoplasmic reticulum. This second route may supplement this pathway. All membrane-localized enzymes are coloured dark green in the image. First, dihydroxyacetone phosphate (or glycerone phosphate) from glycolysis is used by the cytosolic enzyme glycerol-3-phosphate dehydrogenase [NAD(+)] to synthesize sn-glycerol 3-phosphate. Second, the mitochondrial outer membrane enzyme glycerol-3-phosphate acyltransferase esterifies an acyl-group to the sn-1 position of sn-glycerol 3-phosphate to form 1-acyl-sn-glycerol 3-phosphate (lysophosphatidic acid or LPA). Third, the enzyme 1-acyl-sn-glycerol-3-phosphate acyltransferase converts LPA into phosphatidic acid (PA or 1,2-diacyl-sn-glycerol 3-phosphate) by esterifying an acyl-group to the sn-2 position of the glycerol backbone. PA is then transferred to the inner mitochondrial membrane to continue cardiolipin synthesis. Fourth, magnesium-dependent phosphatidate cytidylyltransferase catalyzes the conversion of PA into CDP-diacylglycerol. Fifth, CDP-diacylglycerol--glycerol-3-phosphate 3-phosphatidyltransferase synthesizes phosphatidylglycerophosphate (PGP). Sixth, phosphatidylglycerophosphatase and protein-tyrosine phosphatase dephosphorylates PGP to form phosphatidylglycerol (PG). Last, cardiolipin synthase catalyzes the synthesis of cardiolipin by transferring a phosphatidyl group from a second CDP-diacylglycerol to PG. It requires a divalent metal cation cofactor.

References
PMID 15057822, PMID 22673903, PMID 15489334, PMID 15632090